pyruvate decarboxylation to acetyl CoA in an organism or community that the file does not name
Subsystem of sf301 (PaulineGHG/aucomana), a genome-scale metabolic model of an organism or community that the file does not name. It holds 3 reactions and 6 genes.

- a [pyruvate dehydrogenase E2 protein] N6-dihydrolipoyl-L-lysine + NAD+ → a [pyruvate dehydrogenase E2 protein] N6-lipoyl-L-lysine + NADH + H+ in the cytosol. pyruvate dehydrogenase (decarboxylase component), encoded by (SF0112) or (SF0111) or (SF0113) or (SF0826) or (SF0110).
- pyruvate + a [pyruvate dehydrogenase E2 protein] N6-lipoyl-L-lysine + H+ → a [pyruvate dehydrogenase E2 protein] N6-S-acetyldihydrolipoyl-L-lysine + CO2 in the cytosol. pyruvate dehydrogenase (d, encoded by (SF0112) or (SF0111) or (SF0826).
- CoA + a [pyruvate dehydrogenase E2 protein] N6-S-acetyldihydrolipoyl-L-lysine → acetyl-CoA + a [pyruvate dehydrogenase E2 protein] N6-dihydrolipoyl-L-lysine in the cytosol. pyruvate dehydrogenase (d, encoded by (SF0112) or (SF0111) or (SF2342) or (SF0826).